One subsystem of 947 (emmaatlls/git_repository), a genome-scale metabolic model of an organism or community that the file does not name: 4 reactions.
The model file names no subsystems; reactions are grouped by the subsystem or pathway that their identifiers have in BiGG, VMH, KEGG or MetaCyc, so a group may be only a fragment of its pathway.

1. Hydroxymethylglutaryl CoA reductase, EC 1.1.1.34
   CoA + R Mevalonate + 2 NADP+ ⇌ 2 H+ + Hydroxymethylglutaryl CoA + 2 NADPH  (cytosol)

2. Mevalonate kinase  atp, EC 2.7.1.36
   ATP + R Mevalonate → R 5 Phosphomevalonate + ADP + H+  (cytosol)

3. Phosphomevalonate kinase, EC 2.7.4.2
   R 5 Phosphomevalonate + ATP → R 5 Diphosphomevalonate + ADP  (cytosol)

4. Diphosphomevalonate decarboxylase, EC 4.1.1.33
   R 5 Diphosphomevalonate + ATP → ADP + CO2 + Isopentenyl diphosphate + Phosphate  (cytosol)

Subsystem: Sterol Biosynthesis